AGORA 1.03 Yersinia enterocolitica subsp. enterocolitica 8081: Fatty acid oxidation
Organism: Yersinia enterocolitica subsp. enterocolitica 8081
9 reactions and 8 genes.

reaction | equation | compartment | EC | gene rule | PMID
ACACT2r: acetyl-CoA C-acyltransferase (butanoyl-CoA) (r) | Acetyl-CoA + Butanoyl-CoA <-> 3-Oxohexanoyl-CoA + CoA | cytosol | 2.3.1.16, 2.3.1.9 | (g.26596.CDS.554 or g.26596.CDS.1570) or g.26596.CDS.554 | -
ACACT3r: acetyl-CoA C-acyltransferase (hexanoyl-CoA) (r) | Acetyl-CoA + Hexanoyl-CoA (n-C6:0CoA) <-> 3-Oxooctanoyl-CoA + CoA | cytosol | 2.3.1.9 | g.26596.CDS.554 or g.26596.CDS.1570 | -
ACACT4r: acetyl-CoA C-acyltransferase (octanoyl-CoA) (r) | Acetyl-CoA + Octanoyl-CoA (n-C8:0CoA) <-> 3-Oxodecanoyl-CoA + CoA | cytosol | 2.3.1.16, 2.3.1.9 | g.26596.CDS.1570 or g.26596.CDS.554 | -
ACACT5r: acetyl-CoA C-acyltransferase (decanoyl-CoA) (r) | Acetyl-CoA + Decanoyl-CoA (n-C10:0CoA) <-> 3-Oxododecanoyl-CoA + CoA | cytosol | 2.3.1.9 | g.26596.CDS.554 or g.26596.CDS.1570 | -
ACACT6r: acetyl-CoA C-acyltransferase (dodecanoyl-CoA) (r) | Acetyl-CoA + Dodecanoyl-CoA (n-C12:0CoA) <-> 3-Oxotetradecanoyl-CoA + CoA | cytosol | 2.3.1.16, 2.3.1.9 | g.26596.CDS.1570 or g.26596.CDS.554 | -
ACACT7r: acetyl-CoA C-acyltransferase (tetradecanoyl-CoA) (r) | Acetyl-CoA + Tetradecanoyl-CoA (n-C14:0CoA) <-> 3-oxopalmitoyl-CoA(4-) + CoA | cytosol | 2.3.1.155, 2.3.1.16, 2.3.1.9 | g.26596.CDS.1570 or g.26596.CDS.554 | -
FA80ACPHi: fatty-acyl-ACP hydrolase | H2O + Octanoyl-ACP (n-C8:0ACP) -> acyl carrier protein + H+ + octanoate (n-C8:0) | cytosol | 3.1.2.21 | g.26596.CDS.2490 | -
ACOATA: Acetyl Coenzyme A Acp Transacylase | acyl carrier protein + Acetyl-CoA <-> Acetyl-ACP + CoA | cytosol | 2.3.1.-, 2.3.1.179, 2.3.1.180 | (g.26596.CDS.1910 or g.26596.CDS.310 or g.26596.CDS.1422) and g.26596.CDS.1049 | -
MCOATA: Malonyl Coenzyme A-Acp Transacylase | acyl carrier protein + Malonyl-CoA <-> CoA + Malonyl-[acyl-carrier protein] | cytosol | 2.3.1.-, 2.3.1.0, 2.3.1.39 | g.26596.CDS.1136 | -

Genes: g.26596.CDS.554, g.26596.CDS.1570, g.26596.CDS.1910, g.26596.CDS.310, g.26596.CDS.1422, g.26596.CDS.1049, g.26596.CDS.2490, g.26596.CDS.1136